One subsystem of bin42.mdl (vicru93/Community-scale-metabolic-modelling-in-AD), a genome-scale metabolic model of an organism or community that the file does not name: 10 reactions and 16 genes.
The model file names no subsystems; reactions are grouped by the subsystem or pathway that their identifiers have in BiGG, VMH, KEGG or MetaCyc, so a group may be only a fragment of its pathway.

1. 5-methyltetrahydrofolate:NADP+ oxidoreductase, EC 1.5.1.20
   NADP + 5-Methyltetrahydrofolate ⇌ NADPH + H+ + 5-10-Methylenetetrahydrofolate  (cytosol)
   Genes: bin42.fa_assembly.RAST.CDS.102_mRNA and bin42.fa_assembly.RAST.CDS.364 and bin42.fa_assembly.RAST.CDS.364_mRNA and bin42.fa_assembly.RAST.CDS.102

2. 5,10-methylenetetrahydrofolate:NADP+ oxidoreductase, EC 1.5.1.5
   NADP + 5-10-Methylenetetrahydrofolate ⇌ NADPH + 5-10-Methenyltetrahydrofolate  (cytosol)
   Genes: bin42.fa_assembly.RAST.CDS.1855

3. 5,10-Methenyltetrahydrofolate 5-hydrolase(decyclizing), EC 3.5.4.9
   H2O + 5-10-Methenyltetrahydrofolate ⇌ H+ + 10-Formyltetrahydrofolate  (cytosol)
   Genes: bin42.fa_assembly.RAST.CDS.1855

4. 5-Formiminotetrahydrofolate ammonia-lyase (cyclizing), EC 4.3.1.4
   NH3 + 5-10-Methenyltetrahydrofolate → 2 H+ + 5-Formiminotetrahydrofolate  (cytosol)
   Genes: bin42.fa_assembly.RAST.CDS.1439

5. rxn03005, EC 2.1.2.2
   2 H+ + Tetrahydrofolate + N-Formyl-GAR ⇌ H2O + 5-10-Methenyltetrahydrofolate + GAR  (cytosol)
   Genes: bin42.fa_assembly.RAST.CDS.1636 and bin42.fa_assembly.RAST.CDS.1686 and bin42.fa_assembly.RAST.CDS.1636_mRNA and bin42.fa_assembly.RAST.CDS.1686_mRNA

6. S-Aminomethyldihydrolipoylprotein:(6S)-tetrahydrofolate aminomethyltransferase (ammonia-forming), EC 2.1.2.10
   H2O + 5-10-Methenyltetrahydrofolate ⇌ H+ + 5-Formyltetrahydrofolate  (cytosol)
   Genes: bin42.fa_assembly.RAST.CDS.2699 and bin42.fa_assembly.RAST.CDS.2699_mRNA

7. 5-methyltetrahydrofolate:NAD+ oxidoreductase, EC 1.5.1.20
   NAD + 5-Methyltetrahydrofolate ⇌ NADH + H+ + 5-10-Methylenetetrahydrofolate  (cytosol)
   Genes: bin42.fa_assembly.RAST.CDS.102_mRNA and bin42.fa_assembly.RAST.CDS.364 and bin42.fa_assembly.RAST.CDS.364_mRNA and bin42.fa_assembly.RAST.CDS.102

8. Formate:tetrahydrofolate ligase (ADP-forming), EC 6.3.4.3
   ATP + Formate + Tetrahydrofolate → ADP + Phosphate + 10-Formyltetrahydrofolate  (cytosol)
   Genes: bin42.fa_assembly.RAST.CDS.1555_mRNA and bin42.fa_assembly.RAST.CDS.1555

9. 5,6,7,8-Tetrahydrofolate:NADP+ oxidoreductase, EC 1.5.1.3
   NADP + Tetrahydrofolate ⇌ NADPH + H+ + Dihydrofolate  (cytosol)
   Genes: bin42.fa_assembly.RAST.CDS.139 and bin42.fa_assembly.RAST.CDS.139_mRNA

10. Dihydrofolate:NADP+ oxidoreductase, EC 1.5.1.3
   NADP + Dihydrofolate ⇌ NADPH + H+ + Folate  (cytosol)
   Genes: bin42.fa_assembly.RAST.CDS.139 and bin42.fa_assembly.RAST.CDS.139_mRNA

Genes: bin42.fa_assembly.RAST.CDS.102_mRNA, bin42.fa_assembly.RAST.CDS.364, bin42.fa_assembly.RAST.CDS.364_mRNA, bin42.fa_assembly.RAST.CDS.102, bin42.fa_assembly.RAST.CDS.1855, bin42.fa_assembly.RAST.CDS.1439, bin42.fa_assembly.RAST.CDS.1555_mRNA, bin42.fa_assembly.RAST.CDS.1555, bin42.fa_assembly.RAST.CDS.1636, bin42.fa_assembly.RAST.CDS.1686, bin42.fa_assembly.RAST.CDS.1636_mRNA, bin42.fa_assembly.RAST.CDS.1686_mRNA, bin42.fa_assembly.RAST.CDS.2699, bin42.fa_assembly.RAST.CDS.2699_mRNA, bin42.fa_assembly.RAST.CDS.139, bin42.fa_assembly.RAST.CDS.139_mRNA

Subsystem: One carbon pool by folate